# De Novo Triacylglycerol Biosynthesis TG(18:1(9Z)/20:4(8Z,11Z,14Z,17Z)/20:1(11Z)) (SMP0022499, PW023374)

Organism: Homo sapiens
Category: Metabolite Pathway / Metabolic

## Description
A triglyceride (TG, triacylglycerol, TAG, or triacylglyceride) is an ester derived from glycerol and three fatty acids. Triglycerides are the main constituents of body fat in humans and other animals, as well as vegetable fat. They are also present in the blood to enable the bidirectional transference of adipose fat and blood glucose from the liver, and are a major component of human skin oils. (Wikipedia) De novo biosynthesis of triglycerides is also known as the phosphatidic acid pathway, and it is mainly associated with the liver and adipose tissue. All membrane-localized enzymes are coloured dark green in the image. First, dihydroxyacetone phosphate (or glycerone phosphate) from glycolysis is used by the cytosolic enzyme glycerol-3-phosphate dehydrogenase [NAD(+)] to synthesize sn-glycerol 3-phosphate. Second, the mitochondrial outer membrane enzyme glycerol-3-phosphate acyltransferase esterifies an acyl-group to the sn-1 position of sn-glycerol 3-phosphate to form 1-acyl-sn-glycerol 3-phosphate (lysophosphatidic acid or LPA). The next three steps are localized to the endoplasmic reticulum membrane. The enzyme 1-acyl-sn-glycerol-3-phosphate acyltransferase converts LPA into phosphatidic acid (1,2-diacyl-sn-glycerol 3-phosphate) by esterifying an acyl-group to the sn-2 position of the glycerol backbone. Next, magnesium-dependent phosphatidate phosphatase catalyzes the conversion of phosphatidic acid into diacylglycerol. Last, the enzyme diacylglycerol O-acyltransferase synthesizes triacylglycerol from diacylglycerol and a fatty acyl-CoA.

## Reactions
1. NADH + Dihydroxyacetone phosphate + Hydrogen Ion => NAD + Glycerol 3-phosphate; enzyme: Glycerol-3-phosphate dehydrogenase [NAD(+)], cytoplasmic (GPD1)
2. Oleoyl-CoA + Glycerol 3-phosphate => Coenzyme A + LPA(18:1(9Z)/0:0); enzyme: Glycerol-3-phosphate acyltransferase 1, mitochondrial (GPAM)
3. LPA(18:1(9Z)/0:0) + Eicosatetraenoyl-CoA => Coenzyme A + PA(18:1(9Z)/20:4(8Z,11Z,14Z,17Z)); enzyme: 1-acyl-sn-glycerol-3-phosphate acyltransferase alpha (AGPAT1)
4. Water + PA(18:1(9Z)/20:4(8Z,11Z,14Z,17Z)) => DG(18:1(9Z)/20:4(8Z,11Z,14Z,17Z)/0:0) + Phosphate; enzyme: Phosphatidate phosphatase LPIN1 (LPIN1)
5. Gondoyl-CoA + DG(18:1(9Z)/20:4(8Z,11Z,14Z,17Z)/0:0) => TG(18:1(9Z)/20:4(8Z,11Z,14Z,17Z)/20:1(11Z)) + Coenzyme A; enzyme: Diacylglycerol O-acyltransferase 1 (DGAT1)

## Linked pathways
Glycolysis via Dihydroxyacetone phosphate

## Proteins
Glycerol-3-phosphate acyltransferase 1, mitochondrial (GPAM, Q9HCL2); Glycerol-3-phosphate dehydrogenase [NAD(+)], cytoplasmic (GPD1, P21695); 1-acyl-sn-glycerol-3-phosphate acyltransferase alpha (AGPAT1, Q99943); Diacylglycerol O-acyltransferase 1 (DGAT1, O75907); Phosphatidate phosphatase LPIN1 (LPIN1, Q14693)

## Metabolites
Coenzyme A; DG(18:1(9Z)/20:4(8Z,11Z,14Z,17Z)/0:0); Dihydroxyacetone phosphate; Eicosatetraenoyl-CoA; Glycerol 3-phosphate; Gondoyl-CoA; Hydrogen Ion; LPA(18:1(9Z)/0:0); NAD; NADH; Oleoyl-CoA; PA(18:1(9Z)/20:4(8Z,11Z,14Z,17Z)); Phosphate; TG(18:1(9Z)/20:4(8Z,11Z,14Z,17Z)/20:1(11Z)); Water

## References
PMID 18238778, PMID 21873652, PMID 16214399, PMID 8944226, PMID 24549054, PMID 7772607, PMID 14702039, PMID 17974005